Alanine, aspartate and glutamate metabolism in Slackia heliotrinireducens DSM 20476
Subsystem of KBase model GCF_000023885.1, a genome-scale metabolic model of Slackia heliotrinireducens DSM 20476. It holds 9 reactions and 16 genes.
The model file names no subsystems; reactions are grouped by the subsystem or pathway that their identifiers have in BiGG, VMH, KEGG or MetaCyc, so a group may be only a fragment of its pathway.

- ATP + NH3 + L-Aspartate → PPi + AMP + 2 H+ + L-Asparagine in the cytosol. L-Aspartate:ammonia ligase (AMP-forming) (EC 6.3.1.1, 6.3.5.4), encoded by SHEL_RS11805.
- ATP + L-Aspartate + Citrulline ⇌ PPi + AMP + 2 H+ + L-Argininosuccinate in the cytosol. L-Citrulline:L-aspartate ligase (AMP-forming) (EC 6.3.4.5), encoded by SHEL_RS13090.
- L-Argininosuccinate ⇌ L-Arginine + Fumarate in the cytosol. 2-(Nomega-L-arginino)succinate arginine-lyase (fumarate-forming) (EC 4.3.2.1), encoded by SHEL_RS13085.
- NADH + NH3 + Pyruvate + H+ → H2O + NAD + L-Alanine in the cytosol. L-Alanine:NAD+ oxidoreductase (deaminating) (EC 1.4.1.1), no gene assigned.
- L-Glutamine + D-fructose-6-phosphate ⇌ L-Glutamate + D-Glucosamine phosphate in the cytosol. L-glutamine:D-fructose-6-phosphate isomerase (deaminating) (EC 2.6.1.16), encoded by SHEL_RS13145.
- ATP + NH3 + L-Glutamate → ADP + Phosphate + L-Glutamine + H+ in the cytosol. L-Glutamate:ammonia ligase (ADP-forming) (EC 6.3.1.2), encoded by SHEL_RS09750 or SHEL_RS09745.
- H2O + L-Glutamine → NH3 + L-Glutamate in the cytosol. L-Glutamine amidohydrolase (EC 3.5.1.2, 3.5.1.38, 6.3.5.4), encoded by SHEL_RS12625.
- H2O + NADP + L-Glutamate ⇌ NADPH + NH3 + 2-Oxoglutarate + H+ in the cytosol. L-Glutamate:NADP+ oxidoreductase (deaminating) (EC 1.4.1.3, 1.4.1.4), encoded by SHEL_RS05140.
- 2-Oxoglutarate + L-Aspartate ⇌ L-Glutamate + Oxaloacetate in the cytosol. L-Aspartate:2-oxoglutarate aminotransferase (EC 2.6.1.1), encoded by SHEL_RS13880 and SHEL_RS03695 and SHEL_RS00915 and SHEL_RS02600 and SHEL_RS13380 and SHEL_RS08090 and SHEL_RS01190 and SHEL_RS09060.

Genes: SHEL_RS13085, SHEL_RS11805, SHEL_RS13145, SHEL_RS09750, SHEL_RS09745, SHEL_RS12625, SHEL_RS05140, SHEL_RS13880, SHEL_RS03695, SHEL_RS00915, SHEL_RS02600, SHEL_RS13380, SHEL_RS08090, SHEL_RS01190, SHEL_RS09060, SHEL_RS13090